Nitrogen metabolism in Escherichia coli KTE93
Subsystem of AGORA2 Escherichia coli KTE93, a genome-scale metabolic model of Escherichia coli KTE93, version 2.01. It holds 4 reactions and 4 genes.

- H2O + NAD+ + Ammonium <=> 2 H+ + Hydroxylamine + NADH in the cytosol. NADH:hydroxylamine oxidoreductase, encoded by WP_000458845.1 or A1WE_RS17090.
- NADH + 2 Nitric oxide + 2 O2 => H+ + NAD+ + 2 Nitrate in the cytosol. nitric oxide dioxygenase (EC 1.14.12.17), encoded by 1182696.3.2931_88.peg. MetaNetX MNXR3849.
- NADPH + 2 Nitric oxide + 2 O2 => H+ + NADP+ + 2 Nitrate in the cytosol. nitric oxide dioxygenase (EC 1.14.12.17), encoded by 1182696.3.2931_88.peg. MetaNetX MNXR3850.
- H2O + 2 H+ + (-)-Ureidoglycolate => CO2 + glyoxylate + 2 Ammonium in the cytosol. Ureidoglycolate hydrolase (EC 3.5.3.19), encoded by A1WE_RS20140. MetaNetX MNXR84388.